SRR9220655.asm1 (Gibbons-Lab/2021_microbiome_course_data): Cofactor and Prosthetic Group Biosynthesis
Organism: an organism or community that the file does not name
98 reactions and 70 genes.
The model file names no subsystems; reactions are grouped by the subsystem or pathway that their identifiers have in BiGG, VMH, KEGG or MetaCyc, so a group may be only a fragment of its pathway.

1. 4-amino-4-deoxychorismate synthase, EC 2.6.1.85
   Chorismate + L-Glutamine → 4-amino-4-deoxychorismate + L-Glutamate  (cytosol)
   Genes: k141_26_184

2. 4-aminobenzoate synthase, EC 4.1.3.38
   4-amino-4-deoxychorismate → 4-Aminobenzoate + H+ + Pyruvate  (cytosol)
   Genes: k141_28_110

3. 1-deoxy-D-xylulose 5-phosphate synthase, EC 2.2.1.7
   Glyceraldehyde 3-phosphate + H+ + Pyruvate → CO2 + 1-deoxy-D-xylulose 5-phosphate  (cytosol)
   Genes: k141_26_210

4. 1-deoxy-D-xylulose reductoisomerase, EC 1.1.1.267
   1-deoxy-D-xylulose 5-phosphate + H+ + NADPH → 2-C-methyl-D-erythritol 4-phosphate + NADP+  (cytosol)

5. 2-C-methyl-D-erythritol 4-phosphate cytidylyltransferase, EC 2.7.7.60
   2-C-methyl-D-erythritol 4-phosphate + CTP + H+ → 4-(cytidine 5'-diphospho)-2-C-methyl-D-erythritol + Diphosphate  (cytosol)
   Genes: k141_28_101

6. 4-(cytidine 5'-diphospho)-2-C-methyl-D-erythritol kinase, EC 2.7.1.148
   4-(cytidine 5'-diphospho)-2-C-methyl-D-erythritol + ATP → 2-phospho-4-(cytidine 5'-diphospho)-2-C-methyl-D-erythritol + ADP + H+  (cytosol)
   Genes: k141_34_44

7. 2-C-methyl-D-erythritol 2,4-cyclodiphosphate synthase, EC 4.6.1.12
   2-phospho-4-(cytidine 5'-diphospho)-2-C-methyl-D-erythritol → 2-C-methyl-D-erythritol 2,4-cyclodiphosphate + CMP  (cytosol)

8. Thiazole phosphate synthesis
   ATP + L-Cysteine + 1-deoxy-D-xylulose 5-phosphate + L-Tyrosine → 4-Hydroxy-benzyl alcohol + 4-Methyl-5-(2-phosphoethyl)-thiazole + L-Alanine + AMP + CO2 + H2O + H+ + Diphosphate  (cytosol)
   Genes: k141_1_5 or k141_38_11 or k141_3_208

9. Thiamine-phosphate diphosphorylase, EC 2.5.1.3
   2-Methyl-4-amino-5-hydroxymethylpyrimidine diphosphate + 4-Methyl-5-(2-phosphoethyl)-thiazole + H+ → Diphosphate + Thiamin monophosphate  (cytosol)
   Genes: k141_27_6 or k141_27_8

10. Alanine transaminase
   L-Alanine + Pyridoxal 5'-phosphate → Pyridoxamine 5'-phosphate + Pyruvate  (cytosol)
   Genes: k141_3_189

11. Hypothetical enyme, EC 3.1.3.74
   H2O + Pyridoxamine 5'-phosphate → Phosphate + Pyridoxamine  (cytosol)

12. Pyridoxamine kinase, EC 2.7.1.35
   ATP + Pyridoxamine → ADP + H+ + Pyridoxamine 5'-phosphate  (cytosol)
   Genes: k141_27_33

13. Pyridoxamine 5'-phosphate oxidase, EC 1.4.3.5
   H2O + O2 + Pyridoxamine 5'-phosphate → Hydrogen peroxide + Ammonium + Pyridoxal 5'-phosphate  (cytosol)

14. D-alanine transaminase
   D-Alanine + Pyridoxal 5'-phosphate → Pyridoxamine 5'-phosphate + Pyruvate  (cytosol)
   Genes: k141_3_189

15. Pyridoxal 5-phosphate phosphatase, EC 3.1.3.74
   H2O + Pyridoxal 5'-phosphate → Phosphate + Pyridoxal  (cytosol)
   Genes: k141_26_233 or k141_32_46 or k141_9_95

16. Pyridoxal kinase, EC 2.7.1.35
   ATP + Pyridoxal → ADP + H+ + Pyridoxal 5'-phosphate  (cytosol)
   Genes: k141_27_33

17. Pyridoxal 5-phosphate synthase, EC 4.3.3.6
   Glyceraldehyde 3-phosphate + L-Glutamine + D-Ribulose 5-phosphate ⇌ L-Glutamate + 3 H2O + H+ + Phosphate + Pyridoxal 5'-phosphate  (cytosol)

18. Dihydrofolate synthase, EC 6.3.2.12, 6.3.2.17
   ATP + Dihydropteroate + L-Glutamate → ADP + 7,8-Dihydrofolate + H+ + Phosphate  (cytosol)
   Genes: k141_38_15

19. Dihydrofolate reductase, EC 1.5.1.3
   7,8-Dihydrofolate + H+ + NADPH ⇌ NADP+ + 5,6,7,8-Tetrahydrofolate  (cytosol)
   Genes: k141_20_34 or k141_27_105 or k141_27_106 or k141_45_77

20. Glutamyl-tRNA synthetase, EC 6.1.1.17, 6.1.1.24
   ATP + L-Glutamate + TRNA (Glu) → AMP + L-Glutamyl-tRNA(Glu) + Diphosphate  (cytosol)
   Genes: k141_34_65

21. Glutamyl-tRNA reductase, EC 1.2.1.70
   L-Glutamyl-tRNA(Glu) + H+ + NADPH → L-Glutamate 1-semialdehyde + NADP+ + TRNA (Glu)  (cytosol)

22. GSEALD
   L-Glutamate 1-semialdehyde + H2O + NADP+ → L-Glutamate + 2 H+ + NADPH  (cytosol)

23. Glutamate-1-semialdehyde aminotransferase, EC 5.4.3.8
   L-Glutamate 1-semialdehyde ⇌ 5-Amino-4-oxopentanoate  (cytosol)

24. Biotin synthase (ala-L producing)
   L-Cysteine + Dethiobiotin ⇌ L-Alanine + Biotin + 2 H+  (cytosol)
   Genes: k141_11_72

25. Biotin synthase, EC 2.8.1.6
   Dethiobiotin + 2 Sulfur ⇌ Biotin + Hydrogen sulfide  (cytosol)
   Genes: k141_11_72

26. Aspartate 1-decarboxylase, EC 4.1.1.11, 4.1.1.15
   L-Aspartate + H+ → Beta-Alanine + CO2  (cytosol)
   Genes: k141_17_9

27. Pantothenate synthase, EC 6.3.2.1
   Beta-Alanine + ATP + (R)-Pantoate → AMP + H+ + (R)-Pantothenate + Diphosphate  (cytosol)
   Genes: k141_27_82

28. Pantothenate kinase, EC 2.7.1.33
   ATP + (R)-Pantothenate → D-4'-Phosphopantothenate + ADP + H+  (cytosol)
   Genes: k141_36_145

29. Phosphopantothenate-cysteine ligase, EC 6.3.2.5
   D-4'-Phosphopantothenate + CTP + L-Cysteine → N-((R)-4-Phosphopantothenoyl)-L-cysteine + CMP + H+ + Diphosphate  (cytosol)
   Genes: k141_32_64

30. Phosphopantothenoylcysteine decarboxylase, EC 4.1.1.36
   N-((R)-4-Phosphopantothenoyl)-L-cysteine + H+ → CO2 + Pantetheine 4'-phosphate  (cytosol)
   Genes: k141_32_64

31. Pantetheine-phosphate adenylyltransferase, EC 2.7.7.3
   ATP + H+ + Pantetheine 4'-phosphate → Dephospho-CoA + Diphosphate  (cytosol)
   Genes: k141_31_18

32. Dephospho-CoA kinase, EC 2.7.1.24
   ATP + Dephospho-CoA → ADP + CoA + H+  (cytosol)
   Genes: k141_3_81

33. Biotin synthase, EC 2.8.1.6
   S-Adenosyl-L-methionine + Dethiobiotin + Sulfur → Biotin + 5'-Deoxyadenosine + H+ + L-Methionine  (cytosol)
   Genes: k141_11_72

34. 5'-deoxyadenosine nuclosidase
   5'-Deoxyadenosine + H2O → 5'-deoxyribose + Adenine  (cytosol)
   Genes: k141_11_68

35. 3,4-Dihydroxy-2-butanone-4-phosphate synthase, EC 4.1.99.12
   D-Ribulose 5-phosphate → 3,4-dihydroxy-2-butanone 4-phosphate + Formate  (cytosol)
   Genes: k141_1_51

36. Riboflavin synthase, EC 2.5.1.78, 2.5.1.9
   4-(1-D-Ribitylamino)-5-aminouracil + 3,4-dihydroxy-2-butanone 4-phosphate → 6,7-Dimethyl-8-(1-D-ribityl)lumazine + 2 H2O + Phosphate  (cytosol)
   Genes: k141_1_50 or k141_1_52 or (k141_1_50 and k141_1_52)

37. Riboflavin synthase, EC 2.5.1.9
   2 6,7-Dimethyl-8-(1-D-ribityl)lumazine → 4-(1-D-Ribitylamino)-5-aminouracil + Riboflavin C17H20N4O6  (cytosol)
   Genes: k141_1_50 or k141_1_52 or (k141_1_50 and k141_1_52)

38. Flavin reductase, EC 1.5.1.30, 1.5.1.41
   H+ + NADPH + Riboflavin C17H20N4O6 → NADP+ + Reduced riboflavin  (cytosol)
   Genes: k141_47_16

39. Riboflavin kinase, EC 2.7.1.26
   ATP + Riboflavin C17H20N4O6 → ADP + FMN C17H19N4O9P + H+  (cytosol)
   Genes: k141_45_132

40. FMN adenylyltransferase, EC 2.7.7.2
   ATP + FMN C17H19N4O9P + H+ → FAD + Diphosphate  (cytosol)
   Genes: k141_45_132

41. FMN reductase, EC 1.5.1.-, 1.5.1.36, 1.5.1.39, 1.5.1.41, 1.5.1.42
   FMN C17H19N4O9P + H+ + NADH → Reduced FMN + NAD+  (cytosol)
   Genes: k141_15_73

42. 1-hydroxy-2-methyl-2-(E)-butenyl 4-diphosphate reductase (dmpp), EC 1.17.1.2
   1-hydroxy-2-methyl-2-(E)-butenyl 4-diphosphate + H+ + NADH → Dimethylallyl diphosphate + H2O + NAD+  (cytosol)
   Genes: k141_27_83

43. Dimethylallyltranstransferase, EC 2.5.1.1
   Dimethylallyl diphosphate + Isopentenyl diphosphate → Geranyl diphosphate + Diphosphate  (cytosol)
   Genes: k141_28_40 or k141_34_121

44. Geranyltranstransferase, EC 2.5.1.10
   Geranyl diphosphate + Isopentenyl diphosphate → Farnesyl diphosphate + Diphosphate  (cytosol)
   Genes: k141_28_40 or k141_34_121 or k141_45_117

45. Octaprenyl pyrophosphate synthase, EC 2.5.1.90
   Farnesyl diphosphate + 5 Isopentenyl diphosphate → All-trans-Octaprenyl diphosphate + 5 Diphosphate  (cytosol)
   Genes: k141_34_121

46. Undecaprenyl diphosphate synthase, EC 2.5.1.31
   Farnesyl diphosphate + 8 Isopentenyl diphosphate + H+ → 8 Diphosphate + Undecaprenyl diphosphate  (cytosol)
   Genes: k141_45_117 or (k141_34_121 and k141_45_117)

47. Isopentenyl-diphosphate D-isomerase, EC 5.3.3.2
   Isopentenyl diphosphate ⇌ Dimethylallyl diphosphate  (cytosol)
   Genes: k141_42_31

48. DTBTST
   2 S-Adenosyl-L-methionine + Dethiobiotin + Sulfur → Biotin + 2 5'-Deoxyadenosine + 2 L-Methionine  (cytosol)
   Genes: k141_11_72

49. GDP diphosphokinase, EC 2.7.6.5
   ATP + GDP → AMP + H+ + Guanosine 3',5'-bis(diphosphate)  (cytosol)
   Genes: k141_11_10 or k141_35_44

50. Guanosine-3',5'-bis(diphosphate) 3'-diphosphatase, EC 3.1.7.2
   H2O + Guanosine 3',5'-bis(diphosphate) → GDP + Diphosphate  (cytosol)
   Genes: k141_11_10 or k141_35_44

51. Glutathione oxidoreductase, EC 1.8.1.7
   Oxidized glutathione + H+ + NADPH ⇌ 2 Reduced glutathione + NADP+  (cytosol)
   Genes: k141_27_158 or k141_34_140

52. Glutathione hydralase (periplasmic), EC 3.4.19.13
   Reduced glutathione + H2O → Cys Gly + L-Glutamate  (periplasm)

53. GTP cyclohydrolase I, EC 3.5.4.16
   GTP + H2O → 2-Amino-4-hydroxy-6-(erythro-1,2,3-trihydroxypropyl)dihydropteridine triphosphate + Formate + H+  (cytosol)

54. Dihydroneopterin triphosphate pyrophosphatase, EC 3.6.1.67
   2-Amino-4-hydroxy-6-(erythro-1,2,3-trihydroxypropyl)dihydropteridine triphosphate + H2O → Dihydroneopterin monophosphate + H+ + Diphosphate  (cytosol)
   Genes: k141_27_80 or k141_42_58 or k141_47_135 or k141_9_93

55. Dihydroneopterin monophosphate dephosphorylase, EC 3.6.1.-
   Dihydroneopterin monophosphate + H2O → Dihydroneopterin + Phosphate  (cytosol)
   Genes: k141_27_80 or k141_42_58 or k141_47_135

56. GTP cyclohydrolase II (25drapp), EC 3.5.4.25
   GTP + 3 H2O → 2,5-Diamino-6-(ribosylamino)-4-(3H)-pyrimidinone 5'-phosphate + Formate + 2 H+ + Diphosphate  (cytosol)
   Genes: k141_1_51

57. Diaminohydroxyphosphoribosylaminopryrimidine deaminase (25drapp), EC 3.5.4.26
   2,5-Diamino-6-(ribosylamino)-4-(3H)-pyrimidinone 5'-phosphate + H2O + H+ → 5-Amino-6-(5'-phosphoribosylamino)uracil + Ammonium  (cytosol)
   Genes: k141_1_49

58. 5-amino-6-(5-phosphoribosylamino)uracil reductase, EC 1.1.1.193
   5-Amino-6-(5'-phosphoribosylamino)uracil + H+ + NADPH → 5-Amino-6-(5'-phosphoribitylamino)uracil + NADP+  (cytosol)
   Genes: k141_1_49

59. Pyrimidine phosphatase, EC 3.1.3.-, 3.1.3.104
   5-Amino-6-(5'-phosphoribitylamino)uracil + H2O → 4-(1-D-Ribitylamino)-5-aminouracil + Phosphate  (cytosol)
   Genes: k141_36_64 or (k141_1_50 and k141_1_52)

60. GTP diphosphokinase, EC 2.7.6.5
   ATP + GTP → AMP + Guanosine 3'-diphosphate 5'-triphosphate + H+  (cytosol)
   Genes: k141_11_10 or k141_35_44

61. Guanosine 3'-diphosphate 5'-triphosphate 3'-diphosphatase, EC 3.1.7.2
   Guanosine 3'-diphosphate 5'-triphosphate + H2O → GTP + Diphosphate  (cytosol)
   Genes: k141_11_10

62. Hydroxyethylthiazole kinase, EC 2.7.1.50
   4-Methyl-5-(2-hydroxyethyl)-thiazole + ATP → 4-Methyl-5-(2-phosphoethyl)-thiazole + ADP + H+  (cytosol)
   Genes: k141_27_6 or k141_27_7

63. Hydroxymethylpyrimidine kinase (ATP), EC 2.7.1.49
   4-Amino-5-hydroxymethyl-2-methylpyrimidine + ATP → 4-Amino-2-methyl-5-phosphomethylpyrimidine + ADP + H+  (cytosol)
   Genes: k141_26_132 or k141_27_33 or k141_27_8

64. Phosphomethylpyrimidine kinase, EC 2.7.4.7
   4-Amino-2-methyl-5-phosphomethylpyrimidine + ATP → 2-Methyl-4-amino-5-hydroxymethylpyrimidine diphosphate + ADP  (cytosol)
   Genes: k141_26_132 or k141_27_33 or k141_27_8 or k141_9_101

65. 2-Methyl-4-amino-5-hydroxymethylpyrimidine diphosphatase
   2-Methyl-4-amino-5-hydroxymethylpyrimidine diphosphate + H2O → 4-Amino-2-methyl-5-phosphomethylpyrimidine + H+ + Phosphate  (cytosol)
   Genes: k141_26_233 or k141_9_95

66. Isochorismate synthase, EC 5.4.4.2
   Chorismate ⇌ Isochorismate  (cytosol)
   Genes: k141_26_183 or k141_26_184

67. Isochorismatase, EC 3.3.2.1
   H2O + Isochorismate → 2,3-Dihydro-2,3-dihydroxybenzoate + Pyruvate  (cytosol)

68. 2,3-dihydro-2,3-dihydroxybenzoate dehydrogenase, EC 1.3.1.28
   2,3-Dihydro-2,3-dihydroxybenzoate + NAD+ ⇌ 2,3-Dihydroxybenzoate + H+ + NADH  (cytosol)
   Genes: k141_20_34

69. 2-succinyl-5-enolpyruvyl-6-hydroxy-3-cyclohexene-1-carboxylate synthase, EC 2.2.1.9
   2-Oxoglutarate + H+ + Isochorismate → 2-succinyl-5-enolpyruvyl-6-hydroxy-3-cyclohexene-1-carboxylate + CO2  (cytosol)
   Genes: k141_26_183

70. 2-succinyl-6-hydroxy-2,4-cyclohexadiene 1-carboxylate synthase, EC 4.2.99.20
   2-succinyl-5-enolpyruvyl-6-hydroxy-3-cyclohexene-1-carboxylate → 2-Succinyl-6-hydroxy-2,4-cyclohexadiene-1-carboxylate + Pyruvate  (cytosol)
   Genes: k141_26_183

71. O-succinylbenzoate-CoA synthase, EC 4.2.1.113
   2-Succinyl-6-hydroxy-2,4-cyclohexadiene-1-carboxylate → H2O + O-Succinylbenzoate  (cytosol)
   Genes: k141_26_181

72. O-succinylbenzoate-CoA ligase, EC 6.2.1.26
   ATP + CoA + O-Succinylbenzoate → AMP + Diphosphate + O-Succinylbenzoyl-CoA  (cytosol)
   Genes: k141_26_186

73. 1,4-dihydroxy-2-napthoyl-CoA synthase
   H+ + O-Succinylbenzoyl-CoA → 1,4-dihydroxy-2-napthoyl-CoA + H2O  (cytosol)
   Genes: k141_26_188

74. 1,4-dihydroxy-2-napthoyl-CoA thioesterase
   1,4-dihydroxy-2-napthoyl-CoA + H2O → CoA + 1,4-Dihydroxy-2-naphthoate + H+  (cytosol)

75. Naphthoate synthase, EC 4.1.3.36
   O-Succinylbenzoyl-CoA → CoA + 1,4-Dihydroxy-2-naphthoate  (cytosol)
   Genes: k141_26_188

76. 2-succinyl-6-hydroxy-2,4-cyclohexadiene 1-carboxylate synthase
   Isochorismate + Succinate semialdehyde-thiamin diphosphate anion → 2-Succinyl-6-hydroxy-2,4-cyclohexadiene-1-carboxylate + Pyruvate + Thiamine diphosphate  (cytosol)
   Genes: k141_26_183

77. 2-oxoglutarate decarboxylase, EC 4.1.1.71
   2-Oxoglutarate + H+ + Thiamine diphosphate → CO2 + Succinate semialdehyde-thiamin diphosphate anion  (cytosol)
   Genes: k141_26_183

78. Thiamin pyrophosphatase, EC 3.6.1.-, 3.6.1.15
   H2O + Thiamine diphosphate → H+ + Phosphate + Thiamin monophosphate  (cytosol)
   Genes: k141_26_23

79. 1-hydroxy-2-methyl-2-(E)-butenyl 4-diphosphate reductase (ipdp), EC 1.17.1.2
   1-hydroxy-2-methyl-2-(E)-butenyl 4-diphosphate + H+ + NADH → H2O + Isopentenyl diphosphate + NAD+  (cytosol)
   Genes: k141_27_83

80. Lipoate-ATP adenylate transferase, EC 2.7.7.63, 6.3.1.20
   ATP + Lipoate + H+ → Lipoyl-AMP + Diphosphate  (cytosol)
   Genes: k141_27_113

81. Lipoyl-adenylate protein ligase
   Lipoyl-AMP → AMP + Lipoate (protein bound)  (cytosol)
   Genes: k141_27_113 or k141_28_16

82. L threonine kinase, EC 2.7.1.177
   ATP + L-Threonine → ADP + H+ + L-Threonine O-3-phosphate  (cytosol)
   Genes: k141_34_24

83. 3-methyl-2-oxobutanoate hydroxymethyltransferase, EC 2.1.2.11
   3-Methyl-2-oxobutanoate + H2O + 5,10-Methylenetetrahydrofolate → 2-Dehydropantoate + 5,6,7,8-Tetrahydrofolate  (cytosol)

84. 2-dehydropantoate 2-reductase, EC 1.1.1.169
   2-Dehydropantoate + H+ + NADPH → NADP+ + (R)-Pantoate  (cytosol)
   Genes: k141_15_122

85. NAD diphosphatase, EC 3.6.1.22, 3.6.1.9
   H2O + NAD+ → AMP + 2 H+ + NMN  (cytosol)
   Genes: k141_3_29

86. Nicotinamide-nucleotide adenylyltransferase, EC 2.7.7.1, 2.7.7.18
   ATP + H+ + NMN → NAD+ + Diphosphate  (cytosol)
   Genes: k141_20_48

87. Nicotinamide-nucleotide amidase, EC 3.5.1.42
   H2O + NMN → Ammonium + Nicotinate D-ribonucleotide  (cytosol)
   Genes: k141_34_51

88. NAD kinase, EC 2.7.1.23
   ATP + NAD+ → ADP + H+ + NADP+  (cytosol)
   Genes: k141_35_45

89. NAD nucleosidase, EC 3.2.2.5, 3.2.2.6, 3.5.1.-
   H2O + NAD+ → ADPribose + H+ + Nicotinamide  (cytosol)

90. Nicotinamidase, EC 3.5.1.19
   H2O + Nicotinamide → Nicotinate + Ammonium  (cytosol)
   Genes: k141_11_69 or k141_35_41

91. Nicotinic acid mononucleotide pyrophosphorylase, EC 6.3.4.21
   ATP + H2O + Nicotinate + 5-Phospho-alpha-D-ribose 1-diphosphate → ADP + Nicotinate D-ribonucleotide + Phosphate + Diphosphate  (cytosol)
   Genes: k141_3_146

92. NAD synthase (nh3), EC 6.3.1.5, 6.3.5.1
   ATP + Deamino-NAD+ + Ammonium → AMP + H+ + NAD+ + Diphosphate  (cytosol)
   Genes: k141_3_147

93. PNCDC, EC 4.1.1.30
   H+ + N-Pantothenoylcysteine → CO2 + Pantetheine  (cytosol)
   Genes: k141_36_145

94. L-aspartate oxidase, EC 1.5.99
   L-Aspartate + Fumarate → H+ + Iminoaspartate + Succinate  (cytosol)

95. Quinolinate synthase, EC 2.5.1.72
   Dihydroxyacetone phosphate + Iminoaspartate → 2 H2O + Phosphate + Quinolinate  (cytosol)

96. Nicotinate-nucleotide diphosphorylase (carboxylating), EC 2.4.2.19
   2 H+ + 5-Phospho-alpha-D-ribose 1-diphosphate + Quinolinate → CO2 + Nicotinate D-ribonucleotide + Diphosphate  (cytosol)

97. Pyridoxine 5-phosphate phosphatase, EC 3.1.3.74
   H2O + Pyridoxine 5'-phosphate → Phosphate + Pyridoxine  (cytosol)
   Genes: k141_32_46

98. Pyridoxine kinase, EC 2.7.1.35
   ATP + Pyridoxine → ADP + H+ + Pyridoxine 5'-phosphate  (cytosol)
   Genes: k141_27_33

Genes: k141_26_233, k141_9_95, k141_11_68, k141_28_110, k141_26_184, k141_3_189, k141_1_49, k141_17_9, k141_11_72, k141_34_44, k141_1_51, k141_20_34, k141_27_105, k141_27_106, k141_45_77, k141_38_15, k141_26_188, k141_28_40, k141_34_121, k141_27_83, k141_27_80, k141_42_58, k141_47_135, k141_9_93, k141_3_81, k141_15_122, k141_26_210, k141_47_16, k141_45_132, k141_15_73, k141_11_10, k141_35_44, k141_34_65, k141_45_117, k141_27_158, k141_34_140, k141_27_6, k141_27_7, k141_26_132, k141_27_33, k141_27_8, k141_26_183, k141_42_31, k141_27_113, k141_28_16, k141_34_24, k141_28_101, k141_3_29, k141_35_45, k141_3_147, k141_3_146, k141_20_48, k141_34_51, k141_11_69, k141_35_41, k141_27_82, k141_32_46, k141_36_64, k141_1_50, k141_1_52, k141_9_101, k141_36_145, k141_32_64, k141_31_18, k141_26_186, k141_26_181, k141_26_23, k141_1_5, k141_38_11, k141_3_208